Pyrimidine catabolism in Bacteroides caccae CL03T12C61
Subsystem of AGORA2 Bacteroides caccae CL03T12C61, a genome-scale metabolic model of Bacteroides caccae CL03T12C61, version 2.01. It holds 15 reactions and 16 genes.

1. ATP:2-deoxy-5-hydroxymethylcytidine-5-diphosphate phosphotransferase (2DOHMC5DPT)
   2-Deoxy-5-hydroxymethylcytidine-5-diphosphate + ATP ⇌ 2-Deoxy-5-hydroxymethylcytidine-5-triphosphate + ADP  (cytosol)
   Genes: ndk [WP_005679201.1]

2. ATP:5-hydroxymethyldeoxycytidylate phosphotransferase (5HMDOCPT)
   2-Deoxy-5-hydroxymethylcytidine-5-diphosphate + ADP ⇌ 2-Deoxy-5-hydroxymethylcytidine 5-phosphate + ATP  (cytosol)
   Genes: thiL [WP_005679563.1]

3. dCMP deaminase irreversible (DCMPDAi)
   dCMP + Water + proton → dUMP + Ammonium  (cytosol)
   Genes: HMPREF1061_RS19570

4. 5-Nucleotidase (dUMP) (NTD1), EC 3.1.3.5, 3.1.3.89
   dUMP + Water → Deoxyuridine + hydrogenphosphate  (cytosol)
   Genes: (HMPREF1061_RS00115 or HMPREF1061_RS15345 or INE72_RS00950 [WP_005675580.1] or HMPREF1061_RS00120) or HMPREF1061_RS20975

5. dCTP aminohydrolase (dUMP-forming) (DCTPAH)
   dCTP + 2 Water → dUMP + Ammonium + Diphosphate  (cytosol)
   Genes: INE72_RS20400 [WP_005678595.1] or HMPREF1061_RS09475

6. NAD dependent dihydoorotic acid dehydrogenase (DHORDnad)
   (S)-dihydroorotate + Nicotinamide adenine dinucleotide → proton + Nicotinamide adenine dinucleotide - reduced + Orotate  (cytosol)
   Genes: 997873.3.2142_10.peg

7. Dihydropyrimidinase (5, 6-Dihydrouracil) (DHPM1), EC 3.5.2.2
   5,6-dihydrouracil + Water → N-carbamoyl-beta-alaninate + proton  (cytosol)
   Genes: HMPREF1061_RS17875

8. Dihydropyrimidinase (Dihydrothymine) (DHPM2), EC 3.5.2.2
   5,6-dihydrothymine + Water → 3-Ureidoisobutyrate + proton  (cytosol)
   Genes: HMPREF1061_RS17875

9. DUTP Diphosphatase (DUTPDP), EC 3.6.1.-, 3.6.1.23, 3.6.1.9
   dUTP + Water → dUMP + proton + Diphosphate  (cytosol)
   Genes: (HMPREF1061_RS04770 or dut [WP_005679292.1]) or HMPREF1061_RS03200

10. 5-Nucleotidase (UMP) (NTD2), EC 3.1.3.5
   Water + UMP → hydrogenphosphate + Uridine  (cytosol)
   Genes: HMPREF1061_RS00115 or HMPREF1061_RS00120 or INE72_RS00950 [WP_005675580.1] or HMPREF1061_RS15345

11. 5-Nucleotidase (dCMP) (NTD3), EC 3.1.3.5, 3.1.3.89
   dCMP + Water → Deoxycytidine + hydrogenphosphate  (cytosol)
   Genes: INE72_RS00950 [WP_005675580.1] or HMPREF1061_RS00120 or HMPREF1061_RS15345 or HMPREF1061_RS00115

12. Deoxycytidine Deaminase (DCYTD), EC 3.5.4.5
   Deoxycytidine + Water + proton → Deoxyuridine + Ammonium  (cytosol)
   Genes: (HMPREF1061_RS09475 or INE72_RS20400 [WP_005678595.1]) or HMPREF1061_RS09145

13. 5-Nucleotidase (CMP) (NTD4), EC 3.1.3.5, 3.1.3.91
   CMP + Water → Cytidine + hydrogenphosphate  (cytosol)
   Genes: HMPREF1061_RS15345 or INE72_RS00950 [WP_005675580.1] or HMPREF1061_RS00120 or HMPREF1061_RS00115

14. Cytidine Deaminase (CYTD), EC 3.5.4.5
   Cytidine + Water + proton → Ammonium + Uridine  (cytosol)
   Genes: (INE72_RS20400 [WP_005678595.1] or HMPREF1061_RS09475) or HMPREF1061_RS09145

15. 5-Nucleotidase (dTMP) (NTD5), EC 3.1.3.35, 3.1.3.5, 3.1.3.89
   dTMP + Water → hydrogenphosphate + Thymidine  (cytosol)
   Genes: HMPREF1061_RS15345 or INE72_RS00950 [WP_005675580.1] or HMPREF1061_RS00120 or HMPREF1061_RS00115